Psychrobacter_cryohalolentis_S28_bc23_testmultiplegenomes (TheMEMOLab/SalmonMicrobialGenomeAtlas_SMGA): Amino sugar and nucleotide sugar metabolism
Organism: Psychrobacter cryohalolentis
6 reactions and 5 genes.
The model file names no subsystems; reactions are grouped by the subsystem or pathway that their identifiers have in BiGG, VMH, KEGG or MetaCyc, so a group may be only a fragment of its pathway.

1. chitobiose N acetylglucosaminohydrolase, EC 3.2.1.52
   H2O + N,N'-diacetylchitobiose -> 2 N-Acetyl-D-glucosamine  (cytosol)
   Genes: Psychrobacter_cryohalolentis_S28_bc23__testmultiplegenomes.RAST.CDS.337

2. D Glucosamine 1 phosphate 1 6 phosphomutase, EC 5.4.2.10
   D-Glucosamine 1-phosphate <-> D-Glucosamine 6-phosphate  (cytosol)
   Genes: Psychrobacter_cryohalolentis_S28_bc23__testmultiplegenomes.RAST.CDS.1121

3. UDP N acetylmuramate NADP plus oxidoreductase, EC 1.1.1.158, 1.3.1.98
   NADP+ + UDP-N-acetylmuramate <-> H+ + NADPH + UDP-N-acetyl-3-O-(1-carboxyvinyl)-D-glucosamine  (cytosol)
   Genes: Psychrobacter_cryohalolentis_S28_bc23__testmultiplegenomes.RAST.CDS.1590

4. Acetyl CoA D glucosamine 1 phosphate N acetyltransferase, EC 2.3.1.157
   Acetyl-CoA + D-Glucosamine 1-phosphate -> H+ + CoA + N-Acetyl-D-glucosamine 1-phosphate  (cytosol)
   Genes: Psychrobacter_cryohalolentis_S28_bc23__testmultiplegenomes.RAST.CDS.2566 and Psychrobacter_cryohalolentis_S28_bc23__testmultiplegenomes.RAST.CDS.2566

5. UTP N acetyl alpha D glucosamine 1 phosphate uridylyltransferase, EC 2.7.7.23
   UTP + N-Acetyl-D-glucosamine 1-phosphate -> Diphosphate + UDP-N-acetyl-D-glucosamine  (cytosol)
   Genes: Psychrobacter_cryohalolentis_S28_bc23__testmultiplegenomes.RAST.CDS.2566 and Psychrobacter_cryohalolentis_S28_bc23__testmultiplegenomes.RAST.CDS.2566

6. Phosphoenolpyruvate UDP N acetyl D glucosamine 1 carboxyvinyl transferase, EC 2.5.1.7
   Phosphoenolpyruvate + UDP-N-acetyl-D-glucosamine -> Phosphate + UDP-N-acetyl-3-O-(1-carboxyvinyl)-D-glucosamine  (cytosol)
   Genes: Psychrobacter_cryohalolentis_S28_bc23__testmultiplegenomes.RAST.CDS.2369

Genes: Psychrobacter_cryohalolentis_S28_bc23__testmultiplegenomes.RAST.CDS.337, Psychrobacter_cryohalolentis_S28_bc23__testmultiplegenomes.RAST.CDS.2566, Psychrobacter_cryohalolentis_S28_bc23__testmultiplegenomes.RAST.CDS.2369, Psychrobacter_cryohalolentis_S28_bc23__testmultiplegenomes.RAST.CDS.1121, Psychrobacter_cryohalolentis_S28_bc23__testmultiplegenomes.RAST.CDS.1590